One subsystem of AGORA2 Bacillus atrophaeus ATCC 9372 1, a genome-scale metabolic model of Bacillus atrophaeus ATCC 9372 1, version 2.01: 4 reactions and 8 genes.

1. Retinol Dehydrogenase (All-Trans), EC 1.1.1.1, 1.1.1.105
   NAD+ + All-trans-Retinol <=> H+ + NADH + All-trans-Retinal  (cytosol)
   Genes: WP_003327219.1 or WP_003327856.1 or BATRMS_RS18990 or WP_003327930.1 or WP_003326009.1

2. Retinol Isomerase (11-Cis), EC 5.2.1.7
   All-trans-Retinol <=> 11-cis-retinol  (cytosol)
   Genes: tpiA

3. Long-Chain-Alcohol O-Fatty-Acyltransferase, EC 2.3.1.75, 2.3.1.76, 2.3.1.135
   Palmitoyl-CoA (n-C16:0CoA) + 11-cis-retinol <=> 11-Cis-Retinyl-Palmitate + CoA  (cytosol)
   Genes: pta or BATRMS_RS01770

4. Acyl-CoA:retinol O-acyltransferase
   Acyl coenzyme A + All-trans-Retinol <=> Retinyl Ester + CoA + H+  (cytosol)
   Genes: pta or BATRMS_RS01770

Subsystem: Vitamin A metabolism